One subsystem of P1_H3 (Mvgnu/glyclact), a genome-scale metabolic model of an organism or community that the file does not name: 10 reactions and 5 genes.
The model file names no subsystems; reactions are grouped by the subsystem or pathway that their identifiers have in BiGG, VMH, KEGG or MetaCyc, so a group may be only a fragment of its pathway.

1. ABG4t2
   4-aminobenzoate-glutamate [extracellular space] + H+ [extracellular space] → 4-aminobenzoate-glutamate [cytosol] + H+ [cytosol]
   Genes: PNJCJDOM_00218

2. CELBt2
   Cellobiose [extracellular space] + H+ [extracellular space] → Cellobiose [cytosol] + H+ [cytosol]
   Genes: PNJCJDOM_05126

3. Chorismate transport inout via proton symport
   Chorismate [extracellular space] + H+ [extracellular space] → Chorismate [cytosol] + H+ [cytosol]

4. 2-dehydro-3-deoxy-D-gluconate transport via proton symport, reversible
   2-Dehydro-3-deoxy-D-gluconate [extracellular space] + H+ [extracellular space] → 2-Dehydro-3-deoxy-D-gluconate [cytosol] + H+ [cytosol]

5. GALt2_3
   Beta D-Galactose [extracellular space] + H+ [extracellular space] → Beta D-Galactose [cytosol] + H+ [cytosol]
   Genes: PNJCJDOM_05126

6. GLCAt2
   Alpha D-glucose [extracellular space] + H+ [extracellular space] → Alpha D-glucose [cytosol] + H+ [cytosol]
   Genes: PNJCJDOM_05126

7. MALt3r
   H+ [extracellular space] + L-Malate [cytosol] → H+ [cytosol] + L-Malate [extracellular space]
   Genes: PNJCJDOM_03147

8. D sorbitol transport in via proton symport
   H+ [extracellular space] + D-Sorbitol [extracellular space] → H+ [cytosol] + D-Sorbitol [cytosol]
   Genes: PNJCJDOM_05126

9. Major Facilitator(MFS) TCDB:2.A.18.6.3
   L-Aspartate [extracellular space] + Sodium [extracellular space] → L-Aspartate [cytosol] + Sodium [cytosol]
   Genes: PNJCJDOM_00754

10. Major Facilitator(MFS) TCDB:2.A.1.14.6
   Sodium [extracellular space] + Phosphate [extracellular space] → Sodium [cytosol] + Phosphate [cytosol]
   Genes: PNJCJDOM_01889

Genes: PNJCJDOM_00218, PNJCJDOM_05126, PNJCJDOM_03147, PNJCJDOM_00754, PNJCJDOM_01889

Subsystem: Secondary transporters